626369.3 (emmamglass/ProbioticsAndWomensHealth): genome-scale metabolic model of Granulicatella elegans ATCC 700633
File 626369.3.sbml in the GitHub repository emmamglass/ProbioticsAndWomensHealth.

The model has 829 reactions, 925 metabolites and 565 genes. Metabolites by compartment: cytosol 877, extracellular 48.
The model file names no subsystems; reactions are grouped by the subsystem or pathway that their identifiers have in BiGG, VMH, KEGG or MetaCyc, so a group may be only a fragment of its pathway.

Subsystems (reactions, genes):
- Reactions with no subsystem: 80, 79
- Purine metabolism: 63, 65
- Pyrimidine metabolism: 50, 33
- Exchange and demand reactions: 49, 0
- Transport: 44, 0
- Fatty acid biosynthesis: 36, 13
- Glycolysis / Gluconeogenesis: 24, 33
- Metabolism of xenobiotics by cytochrome P450: 20, 3
- Cysteine and methionine metabolism: 18, 24
- Amino sugar and nucleotide sugar metabolism: 17, 17
- Pentose phosphate pathway: 16, 22
- Nicotinate and nicotinamide metabolism: 15, 17
- Galactose metabolism: 14, 19
- One carbon pool by folate: 13, 10
- Ubiquinone and other terpenoid-quinone biosynthesis: 13, 7
- Glycine, serine and threonine metabolism: 13, 18
- Fructose and mannose metabolism: 13, 19
- Arginine and proline metabolism: 12, 14
- Terpenoid backbone biosynthesis: 12, 12
- Glycerophospholipid metabolism: 12, 10
- Starch and sucrose metabolism: 12, 14
- Porphyrin and chlorophyll metabolism: 11, 15
- Phenylalanine, tyrosine and tryptophan biosynthesis: 10, 9
- Alanine, aspartate and glutamate metabolism: 10, 11
- Pyruvate metabolism: 10, 11
- Vitamin B6 metabolism: 10, 4
- Drug metabolism - other enzymes: 9, 11
- Thiamine metabolism: 9, 11
- Pantothenate and CoA biosynthesis: 9, 7
- Valine, leucine and isoleucine degradation: 9, 4
- Pentose and glucuronate interconversions: 8, 8
- Chlorocyclohexane and chlorobenzene degradation: 7, 5
- Propanoate metabolism: 7, 7
- Lysine biosynthesis: 7, 16
- Folate biosynthesis: 7, 4
- Peptidoglycan biosynthesis: 6, 9
- Tryptophan metabolism: 6, 9
- Phenylalanine metabolism: 6, 12
- Selenocompound metabolism: 5, 16
- Streptomycin biosynthesis: 5, 9
- Inositol phosphate metabolism: 5, 4
- Aminobenzoate degradation: 5, 9
- Glyoxylate and dicarboxylate metabolism: 4, 7
- Riboflavin metabolism: 4, 9
- Nitrogen metabolism: 4, 6
- Methane metabolism: 4, 6
- Benzoate degradation: 4, 4
- Drug metabolism - cytochrome P450: 4, 3
- Limonene and pinene degradation: 4, 2
- D-Alanine metabolism: 3, 5
- D-Glutamine and D-glutamate metabolism: 3, 3
- Lipopolysaccharide biosynthesis: 3, 3
- Sulfur metabolism: 3, 4
- Xylene degradation: 3, 3
- Carbon fixation in photosynthetic organisms: 3, 4
- Glycerolipid metabolism: 3, 5
- Nitrotoluene degradation: 3, 2
- L-lysine fermentation to acetate and butanoate: 3, 0
- Citrate cycle (TCA cycle): 2, 7
- Fluorobenzoate degradation: 2, 1
- Toluene degradation: 2, 1
- Arachidonic acid metabolism: 2, 2
- Glutathione metabolism: 2, 4
- Biotin metabolism: 2, 3
- Ascorbate and aldarate metabolism: 2, 10
- Aminoacyl-tRNA biosynthesis: 2, 3
- Styrene degradation: 2, 7
- Taurine and hypotaurine metabolism: 2, 3
- Chloroalkane and chloroalkene degradation: 2, 4
- Naphthalene degradation: 2, 3
- Fatty Acid Degradation: 2, 4
- Histidine metabolism: 2, 2
- Sphingolipid metabolism: 2, 3
- Phenylpropanoid biosynthesis: 2, 2
- Synthesis and degradation of ketone bodies: 2, 1
- Cyanoamino acid metabolism: 2, 1
- Lipoic acid metabolism: 2, 3
- Lysine degradation: 2, 0
- superpathway of seleno-compound metabolism: 1, 1
- Butirosin and neomycin biosynthesis: 1, 2
- Biosynthesis of unsaturated fatty acids: 1, 3
- Phosphonate and phosphinate metabolism: 1, 1
- molybdenum cofactor biosynthesis: 1, 2
- Ether lipid metabolism: 1, 1
- pyruvate fermentation to acetate and lactate I: 1, 5
- superpathway of cytosolic glycolysis (plants), pyruvate dehydrogenase and TCA cycle: 1, 2
- glycerol degradation V: 1, 3
- Tyrosine metabolism: 1, 3
- Butanoate metabolism: 1, 1
- beta-alanine biosynthesis II: 1, 1
- Biosynthesis of ansamycins: 1, 2
- Steroid hormone biosynthesis: 1, 2
- Fatty acid elongation: 1, 1
- base-degraded thiamine salvage: 1, 2
- Retinol metabolism: 1, 1
- lactose degradation II: 1, 1
- L-methionine biosynthesis IV (archaea): 1, 0
- superpathway of fatty acid biosynthesis initiation (E. coli): 1, 0
- iron reduction and absorption: 1, 0
- nitrite-dependent anaerobic methane oxidation: 1, 0
- Tropane, piperidine and pyridine alkaloid biosynthesis: 1, 0
- Valine, leucine and isoleucine biosynthesis: 1, 0
- assimilatory sulfate reduction II: 1, 0
- nitrogen fixation II (flavodoxin): 1, 0
- hydrogen production I: 1, 0

Biomass reaction Biomass Reaction: 0.4 Protein biosynthesis + 0.15 RNA transcription + 0.05 DNA replication + 0.05 Lipid + 0.2 Cofactor Pool + 20 H2O + 20 ATP => Biomass + 20 ADP + 20 Phosphate